Cardiolipin Biosynthesis CL(18:0/16:0/18:1(9Z)/18:1(9Z)) (SMP0027949, PW028826)

Organism: Homo sapiens
Category: Metabolite Pathway / Metabolic

Reactions
1. NADH + Dihydroxyacetone phosphate + Hydrogen Ion => NAD + Glycerol 3-phosphate; catalyst: Glycerol-3-phosphate dehydrogenase [NAD(+)], cytoplasmic (GPD1)
2. Stearoyl-CoA + Glycerol 3-phosphate => Coenzyme A + LPA(18:0/0:0); catalyst: Glycerol-3-phosphate acyltransferase 1, mitochondrial (GPAM)
3. LPA(18:0/0:0) + Palmityl-CoA => Coenzyme A + PA(18:0/16:0); catalyst: 1-acyl-sn-glycerol-3-phosphate acyltransferase epsilon (AGPAT5)
4. Cytidine triphosphate + PA(18:0/16:0) => Pyrophosphate + CDP-DG(18:0/16:0); catalyst: Phosphatidate cytidylyltransferase 2 (CDS2); EC 2.7.7.41
5. CDP-DG(18:0/16:0) + Glycerol 3-phosphate => Cytidine monophosphate + PGP(18:0/16:0); catalyst: CDP-diacylglycerol--glycerol-3-phosphate 3-phosphatidyltransferase, mitochondrial (PGS1); EC 2.7.8.5
6. Water + PGP(18:0/16:0) => PG(18:0/16:0) + Phosphate; catalyst: Phosphatidylglycerophosphatase and protein-tyrosine phosphatase 1 (PTPMT1)
7. CDP-DG(18:1(9Z)/18:1(9Z)) + PG(18:0/16:0) => CL(18:0/16:0/18:1(9Z)/18:1(9Z)) + Cytidine monophosphate; catalyst: Cardiolipin synthase (CRLS1)

Linked pathways
Glycolysis via Dihydroxyacetone phosphate

Proteins
Phosphatidate cytidylyltransferase 2 (CDS2, O95674); Cardiolipin synthase (CRLS1, Q9UJA2); CDP-diacylglycerol--glycerol-3-phosphate 3-phosphatidyltransferase, mitochondrial (PGS1, Q32NB8); Glycerol-3-phosphate acyltransferase 1, mitochondrial (GPAM, Q9HCL2); Glycerol-3-phosphate dehydrogenase [NAD(+)], cytoplasmic (GPD1, P21695); Phosphatidylglycerophosphatase and protein-tyrosine phosphatase 1 (PTPMT1, Q8WUK0); 1-acyl-sn-glycerol-3-phosphate acyltransferase epsilon (AGPAT5, Q9NUQ2)

Metabolites
CDP-DG(18:0/16:0); CDP-DG(18:1(9Z)/18:1(9Z)); CL(18:0/16:0/18:1(9Z)/18:1(9Z)); Coenzyme A; Cytidine monophosphate; Cytidine triphosphate; Dihydroxyacetone phosphate; Glycerol 3-phosphate; Hydrogen Ion; LPA(18:0/0:0); NAD; NADH; PA(18:0/16:0); PG(18:0/16:0); PGP(18:0/16:0); Palmityl-CoA; Phosphate; Pyrophosphate; Stearoyl-CoA; Water

Summary
Cardiolipin (CL) is an important component of the inner mitochondrial membrane where it constitutes about 20% of the total lipid composition. It is essential for the optimal function of numerous enzymes that are involved in mitochondrial energy metabolism. (Wikipedia) Cardiolipin biosynthesis occurs mainly in the mitochondria, but there also exists an alternative synthesis route for CDP-diacylglycerol that takes place in the endoplasmic reticulum. This second route may supplement this pathway. All membrane-localized enzymes are coloured dark green in the image. First, dihydroxyacetone phosphate (or glycerone phosphate) from glycolysis is used by the cytosolic enzyme glycerol-3-phosphate dehydrogenase [NAD(+)] to synthesize sn-glycerol 3-phosphate. Second, the mitochondrial outer membrane enzyme glycerol-3-phosphate acyltransferase esterifies an acyl-group to the sn-1 position of sn-glycerol 3-phosphate to form 1-acyl-sn-glycerol 3-phosphate (lysophosphatidic acid or LPA). Third, the enzyme 1-acyl-sn-glycerol-3-phosphate acyltransferase converts LPA into phosphatidic acid (PA or 1,2-diacyl-sn-glycerol 3-phosphate) by esterifying an acyl-group to the sn-2 position of the glycerol backbone. PA is then transferred to the inner mitochondrial membrane to continue cardiolipin synthesis. Fourth, magnesium-dependent phosphatidate cytidylyltransferase catalyzes the conversion of PA into CDP-diacylglycerol. Fifth, CDP-diacylglycerol--glycerol-3-phosphate 3-phosphatidyltransferase synthesizes phosphatidylglycerophosphate (PGP). Sixth, phosphatidylglycerophosphatase and protein-tyrosine phosphatase dephosphorylates PGP to form phosphatidylglycerol (PG). Last, cardiolipin synthase catalyzes the synthesis of cardiolipin by transferring a phosphatidyl group from a second CDP-diacylglycerol to PG. It requires a divalent metal cation cofactor.

References
PMID 16678169, PMID 21173190, PMID 22409430, PMID 18238778, PMID 16460752, PMID 24549054, PMID 7772607, PMID 14702039, PMID 17974005